Path2Models BMID000000142408: Citrate cycle (TCA cycle)
Organism: Staphylococcus aureus (strain JKD6159)
25 reactions and 27 genes.
The model assigns no subsystems; reactions are grouped by the KEGG pathway of their KEGG reaction, so a group may be only a fragment of its pathway. Arrows are two-way because the pipeline did not curate directions.

reaction | equation | compartment | EC | gene rule | PMID
MNXR5404_i: oxalosuccinate carboxy-lyase (2-oxoglutarate-forming) | H(+) + oxalatosuccinate(3-) ⇌ CO(2) + 2-oxoglutarate | intracellular | 1.1.1.41, 1.1.1.42, 4.1.1.- | SAA6159_01618 | -
MNXR3972_i: 2-oxoglutarate:ferredoxin oxidoreductase (decarboxylating) | 2 H(+) + CO(2) + 2 reduced ferredoxin + succinyl-CoA(5-) ⇌ CoA + 2 oxidized ferredoxin + 2-oxoglutarate | intracellular | 1.2.7.3 | SAA6159_01144 or SAA6159_01145 or SAA6159_00952 or SAA6159_01279 or SAA6159_01280 or SAA6159_01454 | -
MNXR59171_i: R00621 | 2 H(+) + 2-oxoglutarate + Thiamine diphosphate ⇌ CO(2) + 3-Carboxy-1-hydroxypropyl-ThPP | intracellular | 1.2.4.2 | SAA6159_01280 or SAA6159_00952 or SAA6159_01144 or SAA6159_01145 or SAA6159_01279 or SAA6159_01454 | -
MNXR59473_i: R03316 | [Dihydrolipoyllysine-residue succinyltransferase] S-succinyldihydrolipoyllysine + Thiamine diphosphate ⇌ 3-Carboxy-1-hydroxypropyl-ThPP + Enzyme N6-(lipoyl)lysine | intracellular | 1.2.4.2 | SAA6159_01280 or SAA6159_00952 or SAA6159_01144 or SAA6159_01145 or SAA6159_01279 or SAA6159_01454 | -
MNXR59470_i: R03270 | H(+) + [Dihydrolipoyllysine-residue acetyltransferase] S-acetyldihydrolipoyllysine + Thiamine diphosphate ⇌ 2-Hydroxyethyl-ThPP + Enzyme N6-(lipoyl)lysine | intracellular | 1.2.4.1 | SAA6159_00949 or SAA6159_00950 or SAA6159_00951 or SAA6159_00952 or SAA6159_01454 | -
MNXR59103_i: pyruvate:thiamin diphosphate acetaldehydetransferase (decarboxylating) | H(+) + H(+) + pyruvate + Thiamine diphosphate ⇌ CO(2) + 2-Hydroxyethyl-ThPP | intracellular | 1.2.4.1, 2.2.1.6, 4.1.1.1 | SAA6159_00949 or SAA6159_00950 or SAA6159_01967 or SAA6159_01968 or SAA6159_02119 or SAA6159_00951 or SAA6159_00952 or SAA6159_01454 | -
MNXR4383_i: ATP:oxaloacetate carboxy-lyase (transphosphorylating;phosphoenolpyruvate-forming) | CO(2) + ADP + phosphoenolpyruvate ⇌ ATP + oxaloacetate | intracellular | 4.1.1.49 | SAA6159_01709 | -
MNXR1298_i: acetyl-CoA:oxaloacetate C-acetyltransferase (thioester-hydrolysing) | H2O + acetyl-CoA(4-) + oxaloacetate ⇌ H(+) + CoA + citrate | intracellular | 2.3.3.1, 2.3.3.3, 4.1.3.7 | SAA6159_01619 | -
MNXR443_i: citrate hydro-lyase (cis-aconitate-forming) | H2O + cis-aconitate(3-) ⇌ citrate | intracellular | 4.2.1.3, 4.2.1.4 | SAA6159_01216 | -
MNXR389_i: acetyl-CoA:oxaloacetate C-acetyltransferase [(pro-S)-carboxymethyl-forming, ADP-phosphorylating] | CoA + citrate + ATP ⇌ acetyl-CoA(4-) + oxaloacetate + ADP + phosphate | intracellular | 2.3.3.8, 4.1.3.6 | SAA6159_01619 | -
MNXR15075_i: acetyl-CoA:enzyme N6-(dihydrolipoyl)lysine S-acetyltransferase | dihydrolipoylprotein + acetyl-CoA(4-) ⇌ CoA + [Dihydrolipoyllysine-residue acetyltransferase] S-acetyldihydrolipoyllysine | intracellular | 2.3.1.12 | SAA6159_00951 or SAA6159_00949 or SAA6159_00950 or SAA6159_00952 or SAA6159_01454 | -
MNXR56605_i: pyruvate:ferredoxin 2-oxidoreductase (CoA-acetylating) | H(+) + CO(2) + reduced ferredoxin + acetyl-CoA(4-) ⇌ CoA + oxidized ferredoxin + pyruvate | intracellular | 1.2.7.-, 1.2.7.1 | SAA6159_00200 or SAA6159_00949 or SAA6159_00950 or SAA6159_00951 or SAA6159_00952 or SAA6159_01454 | -
MNXR4112_i: Pyruvate:carbon-dioxide ligase (ADP-forming) | pyruvate + ATP + bicarbonate ⇌ H(+) + oxaloacetate + ADP + phosphate | intracellular | 6.4.1.1 | SAA6159_00969 | -
MNXR55831_i: GTP:oxaloacetate carboxy-lyase (adding GTP;phosphoenolpyruvate-forming) | H(+) + oxaloacetate + GTP ⇌ CO(2) + GDP(2-) + phosphoenolpyruvate | intracellular | 4.1.1.32 | SAA6159_01709 | -
MNXR57656_i: ITP:oxaloacetate carboxy-lyase (adding ITP; phosphoenolpyruvate-forming) | H(+) + CO(2) + phosphoenolpyruvate + IDP ⇌ ITP(3-) + oxaloacetate | intracellular | 4.1.1.32, 4.1.1.49 | SAA6159_01709 | -
MNXR59181_i: Succinate:CoA ligase (IDP-forming) | H(+) + phosphate + IDP + succinyl-CoA(5-) ⇌ CoA + succinate(2-) + ITP(3-) | intracellular | 6.2.1.4 | SAA6159_01100 or SAA6159_01101 | -
MNXR4958_i: Succinate:CoA ligase (ADP-forming) | ADP + phosphate + succinyl-CoA(5-) ⇌ CoA + succinate(2-) + ATP | intracellular | 6.2.1.4, 6.2.1.5 | SAA6159_01100 or SAA6159_01101 | -
MNXR55927_i: Succinate:CoA ligase (GDP-forming) | H(+) + CoA + succinate(2-) + GTP ⇌ GDP(2-) + phosphate + succinyl-CoA(5-) | intracellular | 6.2.1.4 | SAA6159_01100 or SAA6159_01101 | -
MNXR15076_i: succinyl-CoA:enzyme N6-(dihydrolipoyl)lysine S-succinyltransferase | dihydrolipoylprotein + succinyl-CoA(5-) ⇌ CoA + [Dihydrolipoyllysine-residue succinyltransferase] S-succinyldihydrolipoyllysine | intracellular | 2.3.1.61 | SAA6159_01279 or SAA6159_00952 or SAA6159_01144 or SAA6159_01145 or SAA6159_01280 or SAA6159_01454 | -
MNXR35686_i: Succinate:ubiquinone oxidoreductase | succinate(2-) + Ubiquinone ⇌ Ubiquinol + fumarate(2-) | intracellular | 1.3.5.1 | SAA6159_01001 or SAA6159_01002 or SAA6159_01003 | -
MNXR2338_i: (S)-malate hydro-lyase (fumarate-forming) | H2O + fumarate(2-) ⇌ (S)-malate | intracellular | 4.2.1.2 | SAA6159_01779 | -
MNXR31728_i: Isocitrate:NAD+ oxidoreductase (decarboxylating) | NAD(+) + isocitrate(3-) ⇌ NADH(2-) + CO(2) + 2-oxoglutarate | intracellular | 1.1.1.286, 1.1.1.41 | SAA6159_01618 | -
MNXR60456_i: enzyme N6-(dihydrolipoyl)lysine:NAD+ oxidoreductase | H(+) + NADH(2-) + Enzyme N6-(lipoyl)lysine ⇌ dihydrolipoylprotein + NAD(+) | intracellular | 1.8.1.4 | SAA6159_00952 or SAA6159_01454 or SAA6159_01144 or SAA6159_01145 or SAA6159_01279 or SAA6159_01280 or SAA6159_01451 or SAA6159_01452 or SAA6159_01453 or SAA6159_00949 or SAA6159_00950 or SAA6159_00951 | -
MNXR35657_i: Isocitrate:NADP+ oxidoreductase | H(+) + oxalatosuccinate(3-) + NADPH ⇌ NADP(+) + isocitrate(3-) | intracellular | 1.1.1.42 | SAA6159_01618 | -
MNXR30609_i: isocitrate hydro-lyase (cis-aconitate-forming) | H2O + cis-aconitate(3-) ⇌ isocitrate(3-) | intracellular | 4.2.1.3 | SAA6159_01216 | -